Lactobacillus plantarum strain ATCC 8014 (Tjmoutinho/Lactobacillus): Reactions with no subsystem (part 2 of 2)
Organism: Lactiplantibacillus plantarum
284 reactions and 246 genes.

142. 12-methyl-3-hydroxy-tetra-decanoyl-ACP hydro-lyase (rxn05377_c), EC 4.2.1.0
   12-methyl-3-hydroxy-tetra-decanoyl-ACP => H2O + 12-methyl-trans-tetra-dec-2-enoyl-ACP  (cytosol)

143. 12-methyl-trans-tetra-dec-2-enoyl-ACP:NAD+ oxidoreductase (A-specific) (rxn05437_c), EC 1.3.1.0
   NADH + H+ + 12-methyl-trans-tetra-dec-2-enoyl-ACP => NAD + 12-methyl-tetra-decanoyl-ACP  (cytosol)
   Genes: 1590_._586_._peg_._2968

144. 12-methyl-tetra-decanoyl-ACP:malonyl-[acyl-carrier-protein] C-acyltransferase (decarboxylating) (rxn05379_c), EC 2.3.1.0
   Malonyl-acyl-carrierprotein- + 12-methyl-tetra-decanoyl-ACP => CO2 + ACP + 14-methyl-3-oxo-hexa-decanoyl-ACP  (cytosol)
   Genes: (1590_._586_._peg_._2059 or 1590_._586_._peg_._2958) and 1590_._586_._peg_._2962

145. 14-methyl-3-oxo-hexa-decanoyl-ACP:NADP+ oxidoreductase (rxn05380_c), EC 1.1.1.0
   NADPH + H+ + 14-methyl-3-oxo-hexa-decanoyl-ACP => NADP + 14-methyl-3-hydroxy-hexa-decanoyl-ACP  (cytosol)

146. 14-methyl-3-hydroxy-hexa-decanoyl-ACP hydro-lyase (rxn05381_c), EC 4.2.1.0
   14-methyl-3-hydroxy-hexa-decanoyl-ACP => H2O + 14-methyl-trans-hexa-dec-2-enoyl-ACP  (cytosol)

147. 14-methyl-trans-hexa-dec-2-enoyl-ACP:NAD+ oxidoreductase (A-specific) (rxn05438_c), EC 1.3.1.0
   NADH + H+ + 14-methyl-trans-hexa-dec-2-enoyl-ACP => NAD + 14-methyl-hexa-decanoyl-ACP  (cytosol)
   Genes: 1590_._586_._peg_._2968

148. DNA replication (rxn13783_c)
   => DNA replication  (cytosol)
   Genes: (1590_._586_._peg_._1903 or 1590_._586_._peg_._2511) and 1590_._586_._peg_._1896 and 1590_._586_._peg_._1897 and 1590_._586_._peg_._1900 and 1590_._586_._peg_._1901 and 1590_._586_._peg_._2102 and 1590_._586_._peg_._2113 and 1590_._586_._peg_._2473 and 1590_._586_._peg_._2818 and 1590_._586_._peg_._2910 and 1590_._586_._peg_._2925 and 1590_._586_._peg_._3116 and 1590_._586_._peg_._3117 and 1590_._586_._peg_._3124 and 1590_._586_._peg_._3149 and 1590_._586_._peg_._3160 and 1590_._586_._peg_._3161 and 1590_._586_._peg_._3169 and 1590_._586_._peg_._617

149. ATP:guanidinoethyyl-methyl-phosphate phosphotransferase (rxn03046_c), EC 2.7.3.7
   ATP + Guanidinoethyl methyl phosphate <=> ADP + H+ + N'-Phosphoguanidinoethyl methyl phosphate  (cytosol)
   Genes: 1590_._586_._peg_._2246

150. ATP:D-ribose-5-phosphate 1-phosphotransferase (rxn00771_c), EC 2.7.1.18
   ATP + H+ + ribose-5-phosphate <=> ADP + Ribose 1,5-bisphosphate  (cytosol)
   Genes: 1590_._586_._peg_._835

151. isopentadecanoyl-lipoteichoic acid synthesis (n=24), linked, glucose substituted (rxn10304_c), EC 2.4.1.52
   24 UDP-glucose + Isopentadecanoyllipoteichoic acid (n=24), linked, unsubstituted <=> 24 UDP + Isopentadecanoyllipoteichoic acid (n=24), linked, glucose substituted  (cytosol)
   Genes: 1590_._586_._peg_._2644 or 1590_._586_._peg_._2650 or 1590_._586_._peg_._2651 or 1590_._586_._peg_._2652 or 1590_._586_._peg_._2653

152. isohexadecanoyl-phosphatidate cytidylyltransferase (rxn10225_c), EC 2.7.7.41
   CTP + 1,2-diisohexadecanoyl-sn-glycerol 3-phosphate <=> PPi + H+ + CDP-1,2-diisohexadecanoylglycerol  (cytosol)
   Genes: 1590_._586_._peg_._541

153. rxn03463 (rxn03463_c), EC 2.4.99.8
   CMP-N-acetylneuraminate + GT1a <=> CMP + H+ + GQ1  (cytosol)
   Genes: 1590_._586_._peg_._2898

154. Acylneuraminyl hydrolase (rxn03465_c), EC 3.2.1.18
   Neu5Ac + GT1b <=> H2O + GQ1  (cytosol)
   Genes: 1590_._586_._peg_._1841

155. Lactose galactohydrolase (rxn00816_c), EC 3.2.1.108, 3.2.1.23
   H2O + LACT <=> D-Glucose + Galactose  (cytosol)
   Genes: 1590_._586_._peg_._1714 or 1590_._586_._peg_._1701 or 1590_._586_._peg_._1715 or 1590_._586_._peg_._1701

156. Maltodextrin glucosidase (maltopentaose) (rxn08934_c)
   H2O + Maltopentaose <=> D-Glucose + Maltotetraose  (cytosol)
   Genes: 1590_._586_._peg_._158 or 1590_._586_._peg_._173 or 1590_._586_._peg_._176 or 1590_._586_._peg_._1839

157. Maltodextrin glucosidase (maltohexaose) (rxn08935_c)
   H2O + Maltohexaose <=> D-Glucose + Maltopentaose  (cytosol)
   Genes: 1590_._586_._peg_._158 or 1590_._586_._peg_._173 or 1590_._586_._peg_._176 or 1590_._586_._peg_._1839

158. Maltodextrin glucosidase (maltotetraose) (rxn08933_c)
   H2O + Maltotetraose <=> D-Glucose + Amylotriose  (cytosol)
   Genes: 1590_._586_._peg_._158 or 1590_._586_._peg_._173 or 1590_._586_._peg_._176 or 1590_._586_._peg_._1839

159. D-glucose aldose-ketose-isomerase (rxn00223_c), EC 5.3.1.5
   D-Glucose <=> D-Fructose  (cytosol)
   Genes: 1590_._586_._peg_._867

160. ATP:D-fructose 6-phosphotransferase (rxn00547_c), EC 2.7.1.1, 2.7.1.4
   ATP + D-Fructose <=> ADP + H+ + D-fructose-6-phosphate  (cytosol)
   Genes: 1590_._586_._peg_._1509 or 1590_._586_._peg_._168 or 1590_._586_._peg_._1848

161. ITP:D-fructose-6-phosphate 1-phosphotransferase (rxn00557_c), EC 2.7.1.11
   ITP + D-fructose-6-phosphate <=> H+ + IDP + D-fructose-1,6-bisphosphate  (cytosol)
   Genes: 1590_._586_._peg_._2393 or 1590_._586_._peg_._2669

162. UTP:D-fructose-6-phosphate 1-phosphotransferase (rxn00556_c), EC 2.7.1.11
   UTP + D-fructose-6-phosphate <=> UDP + H+ + D-fructose-1,6-bisphosphate  (cytosol)
   Genes: 1590_._586_._peg_._2393 or 1590_._586_._peg_._2669

163. ADP:D-fructose-6-phosphate 1-phosphotransferase (rxn04043_c), EC 2.7.1.146
   ADP + D-fructose-6-phosphate <=> AMP + 2 H+ + D-fructose-1,6-bisphosphate  (cytosol)
   Genes: 1590_._586_._peg_._1870 or 1590_._586_._peg_._723

164. CTP:D-fructose-6-phosphate 1-phosphotransferase (rxn00554_c), EC 2.7.1.11
   CTP + D-fructose-6-phosphate <=> H+ + CDP + D-fructose-1,6-bisphosphate  (cytosol)
   Genes: 1590_._586_._peg_._2393 or 1590_._586_._peg_._2669

165. D-Mannitol-1-phosphate:NAD+ 5-oxidoreductase (rxn00546_c), EC 1.1.1.17
   NAD + D-mannitol-1-phosphate <=> NADH + H+ + D-fructose-6-phosphate  (cytosol)
   Genes: 1590_._586_._peg_._213 or 1590_._586_._peg_._213

166. D-mannose-6-phosphate aldose-ketose-isomerase (rxn00559_c), EC 5.3.1.8
   D-mannose-6-phosphate <=> D-fructose-6-phosphate  (cytosol)
   Genes: 1590_._586_._peg_._838

167. D-glucose-6-phosphate aldose-ketose-isomerase (rxn00558_c), EC 5.3.1.9
   D-glucose-6-phosphate <=> D-fructose-6-phosphate  (cytosol)
   Genes: 1590_._586_._peg_._867

168. Maltodextrin glucosidase (maltoheptaose) (rxn08936_c)
   H2O + Maltoheptaose <=> D-Glucose + Maltohexaose  (cytosol)
   Genes: 1590_._586_._peg_._158 or 1590_._586_._peg_._173 or 1590_._586_._peg_._176 or 1590_._586_._peg_._1839

169. beta-glucosidase (methyl-alpha-D-glucoside) (rxn09978_c), EC 3.2.1.21
   H2O + alpha-Methyl-D-glucoside <=> D-Glucose + Methanol  (cytosol)
   Genes: 1590_._586_._peg_._1841

170. beta-glucosidase (rxn09979_c), EC 3.2.1.21
   H2O + beta-Methylglucoside <=> D-Glucose + Methanol  (cytosol)
   Genes: 1590_._586_._peg_._1841

171. Gal-beta1->3GalNAc-beta1->4Gal-beta1->4Glc-beta1->1'Cer galactohydrolase (rxn03462_c), EC 3.2.1.23
   H2O + GA1 <=> Galactose + GA2  (cytosol)
   Genes: 1590_._586_._peg_._1701

172. rxn06752 (rxn06752_c), EC 3.2.1.18
   H2O + GM2 <=> Neu5Ac + GA2  (cytosol)
   Genes: 1590_._586_._peg_._1841

173. rxn06394 (rxn06394_c), EC 3.2.1.18
   Neu5Ac + LacCer <=> H2O + GM3  (cytosol)
   Genes: 1590_._586_._peg_._1841

174. rxn03467 (rxn03467_c), EC 3.2.1.18
   H2O + GT1b <=> Neu5Ac + GD1b  (cytosol)
   Genes: 1590_._586_._peg_._1841

175. rxn06760 (rxn06760_c), EC 3.2.1.18
   Neu5Ac + GM1 <=> H2O + GD1a  (cytosol)
   Genes: 1590_._586_._peg_._1841

176. rxn03185 (rxn03185_c), EC 2.4.99.8
   CMP-N-acetylneuraminate + GD1a <=> CMP + H+ + GT1b  (cytosol)
   Genes: 1590_._586_._peg_._2898

177. rxn06759 (rxn06759_c), EC 2.4.99.8
   CMP-N-acetylneuraminate + GM1 <=> CMP + H+ + GD1b  (cytosol)
   Genes: 1590_._586_._peg_._2898

178. ATP:nucleoside-phosphate phosphotransferase (rxn05814_c), EC 2.7.4.4
   ATP + Nucleoside phosphate <=> ADP + NDP  (cytosol)
   Genes: 1590_._586_._peg_._2907

179. myristoyl-lipoteichoic acid synthesis (n=24), unlinked, D-alanine substituted (rxn10317_c)
   24 ATP + 24 D-Alanine + Myristoyllipoteichoic acid (n=24), linked, unsubstituted => 24 PPi + 24 AMP + 50 H+ + Myristoyllipoteichoic acid (n=24), linked, D-alanine substituted  (cytosol)
   Genes: 1590_._586_._peg_._511

180. L-Serine hydro-lyase (adding homocysteine) (rxn00953_c), EC 4.2.1.22
   L-Serine + Homocysteine <=> H2O + Cystathionine  (cytosol)
   Genes: 1590_._586_._peg_._224 or 1590_._586_._peg_._224

181. CDP-diacylglycerol synthetase (n-C14:1) (rxn08308_c), EC 2.7.7.41
   CTP + 1,2-ditetradec-7-enoyl-sn-glycerol 3-phosphate <=> PPi + H+ + CDP-1,2-ditetradec-7-enoylglycerol  (cytosol)
   Genes: 1590_._586_._peg_._541

182. NADH dehydrogenase (menaquinone-8 & 0 protons) (rxn08971_c), EC 1.6.5.3
   NADH + H+ + Menaquinone 8 => NAD + Menaquinol 8  (cytosol)
   Genes: 1590_._586_._peg_._274

183. quinone reductase (rxn08976_c), EC 1.6.5.2, 1.6.5.3
   NADH + H+ + 2-Demethylmenaquinone 8 => NAD + 2-Demethylmenaquinol 8  (cytosol)
   Genes: 1590_._586_._peg_._274

184. rxn02687 (rxn02687_c), EC 1.1.1.379, 1.2.1.-
   NAD + (R)-Mandelate <=> NADH + H+ + Benzoylformate  (cytosol)
   Genes: 1590_._586_._peg_._927

185. ATP:sedoheptulose 1-phosphotransferase (rxn02703_c), EC 2.7.1.3
   ATP + Volemulose <=> ADP + Sedoheptulose 1-phosphate  (cytosol)
   Genes: 1590_._586_._peg_._2308

186. reduced-riboflavin:NAD+ oxidoreductase (rxn08521_c), EC 1.5.1.30, 1.5.1.41
   NADH + 2 H+ + Riboflavin <=> NAD + Reduced riboflavin  (cytosol)
   Genes: 1590_._586_._peg_._2895

187. 2-Acetolactate carboxy-lyase (rxn02113_c), EC 4.1.1.5
   H+ + ALCTT => CO2 + ACTN  (cytosol)
   Genes: 1590_._586_._peg_._521

188. NAD kinase (dTTP) (rxn10060_c), EC 2.7.1.23
   NAD + TTP <=> NADP + H+ + dTDP  (cytosol)
   Genes: 1590_._586_._peg_._695

189. methionyl aminopeptidase (rxn12638_c)
   H2O + gly-pro-L => Glycine + L-Proline  (cytosol)
   Genes: 1590_._586_._peg_._225 or 1590_._586_._peg_._2891

190. isotetradecanoyl-phosphatidate cytidylyltransferase (rxn10222_c), EC 2.7.7.41
   CTP + 1,2-diisotetradecanoyl-sn-glycerol 3-phosphate <=> PPi + H+ + CDP-1,2-diisotetradecanoylglycerol  (cytosol)
   Genes: 1590_._586_._peg_._541

191. lactate oxidation (rxn08792_c), EC 1.1.2.3
   L-Lactate + Ubiquinone-8 => Pyruvate + Ubiquinol-8  (cytosol)
   Genes: 1590_._586_._peg_._2596 or 1590_._586_._peg_._313 or 1590_._586_._peg_._444 or 1590_._586_._peg_._808

192. 2-Acetolactate pyruvate-lyase (carboxylating) (rxn02185_c), EC 2.2.1.6
   TPP + ALCTT <=> Pyruvate + 2-Hydroxyethyl-ThPP  (cytosol)
   Genes: 1590_._586_._peg_._2388

193. Biuret amidohydrolase (rxn03848_c), EC 3.5.1.84
   H2O + H+ + Biuret <=> CO2 + NH3 + Urea  (cytosol)
   Genes: 1590_._586_._peg_._1236 or 1590_._586_._peg_._642

194. D-ribose aldose-ketose-isomerase (rxn00798_c), EC 5.3.1.20
   D-Ribose <=> D-Ribulose  (cytosol)
   Genes: 1590_._586_._peg_._2944

195. isopentadecanoyl-lipoteichoic acid synthesis (n=24), unlinked, D-alanine substituted (rxn10322_c)
   24 ATP + 24 D-Alanine + Isopentadecanoyllipoteichoic acid (n=24), linked, unsubstituted => 24 PPi + 24 AMP + 48 H+ + Isopentadecanoyllipoteichoic acid (n=24), linked, D-alanine substituted  (cytosol)
   Genes: 1590_._586_._peg_._511

196. 14-methyl-trans-pentadec-2-enoyl-ACP:NAD+ oxidoreductase (A-specific) (rxn05450_c), EC 1.3.1.0
   NADH + H+ + 14-methyl-trans-pentadec-2-enoyl-ACP => NAD + 14-methyl-pentadecanoyl-ACP  (cytosol)
   Genes: 1590_._586_._peg_._2968

197. Undecaprenyl-diphospho-N-acetylmuramoyl-(N-acetylglucosamine)- (rxn03406_c), EC 6.3.1.2
   ATP + NH3 + Undecaprenyl-diphospho-N-acetylmuramoyl-(N-acetylglucosamine)-L-alanyl-D-glutamyl-L-lysyl-D-alanyl-D-alanine => ADP + Phosphate + H+ + Undecaprenyl-diphospho-N-acetylmuramoyl-(N-acetylglucosamine)-L-alanyl-D-glutaminyl-L-lysyl-D-alanyl-D-alanine  (cytosol)
   Genes: 1590_._586_._peg_._2879

198. 10-methyl-trans-undec-2-enoyl-ACP:NAD+ oxidoreductase (A-specific) (rxn05448_c), EC 1.3.1.0
   NADH + H+ + 10-methyl-trans-undec-2-enoyl-ACP => NAD + 10-methyl-undecanoyl-ACP  (cytosol)
   Genes: 1590_._586_._peg_._2968

199. 10-methyl-undecanoyl-ACP:malonyl-[acyl-carrier-protein] C-acyltransferase (decarboxylating) (rxn05425_c), EC 2.3.1.0
   Malonyl-acyl-carrierprotein- + 10-methyl-undecanoyl-ACP => CO2 + ACP + 12-methyl-3-oxo-tridecanoyl-ACP  (cytosol)
   Genes: (1590_._586_._peg_._2059 or 1590_._586_._peg_._2958) and 1590_._586_._peg_._2962

200. 6-methyl-trans-hept-2-enoyl-ACP:NAD+ oxidoreductase (A-specific) (rxn05446_c), EC 1.3.1.0
   NADH + H+ + 6-methyl-trans-hept-2-enoyl-ACP => NAD + 6-methyl-heptanoyl-ACP  (cytosol)
   Genes: 1590_._586_._peg_._2968

201. 6-methyl-heptanoyl-ACP:malonyl-[acyl-carrier-protein] C-acyltransferase (decarboxylating) (rxn05417_c), EC 2.3.1.0
   Malonyl-acyl-carrierprotein- + 6-methyl-heptanoyl-ACP => CO2 + ACP + 8-methyl-3-oxo-nonanoyl-ACP  (cytosol)
   Genes: (1590_._586_._peg_._2059 or 1590_._586_._peg_._2958) and 1590_._586_._peg_._2962

202. guanylate kinase (GMP:dATP) (rxn09562_c)
   H+ + dATP + GMP <=> GDP + dADP  (cytosol)
   Genes: 1590_._586_._peg_._2907

203. rxn03282 (rxn03282_c), EC 1.1.1.1
   NAD + 5beta-Cholestane-3alpha,7alpha,26-triol <=> NADH + H+ + 3alpha,7alpha-Dihydroxy-5beta-cholestan-26-al  (cytosol)
   Genes: 1590_._586_._peg_._1188 or 1590_._586_._peg_._1327 or 1590_._586_._peg_._1872 or 1590_._586_._peg_._288 or 1590_._586_._peg_._2953

204. Isomaltose 6-alpha-D-glucanohydrolase (rxn01259_c), EC 3.2.1.10
   H2O + Brachiose => 2 D-Glucose  (cytosol)
   Genes: 1590_._586_._peg_._158 or 1590_._586_._peg_._173 or 1590_._586_._peg_._176 or 1590_._586_._peg_._1839

205. RNA transcription (rxn13784_c)
   => RNA transcription  (cytosol)
   Genes: 1590_._586_._peg_._1894 and 1590_._586_._peg_._2399 and 1590_._586_._peg_._2400 and 1590_._586_._peg_._2432 and 1590_._586_._peg_._2924 and 1590_._586_._peg_._42 and 1590_._586_._peg_._43 and 1590_._586_._peg_._480 and 1590_._586_._peg_._534

206. farnesyl-diphosphate:farnesyl-diphosphate farnesyltransferase (4,4'-diapophytoene forming) (rxn11684_c), EC 2.5.1.96
   2 PPi + 2 H+ + Dehydrosqualene => 2 Farnesyldiphosphate  (cytosol)
   Genes: 1590_._586_._peg_._1537

207. N-Methylhexanamide amidohydrolase (rxn02584_c), EC 3.5.1.39
   H2O + N-Methylhexanamide <=> Methanamine + Hexanoate  (cytosol)
   Genes: 1590_._586_._peg_._767

208. CDP-diacylglycerol synthetase (n-C12:0) (rxn08306_c), EC 2.7.7.41
   CTP + 1,2-didodecanoyl-sn-glycerol 3-phosphate <=> PPi + H+ + CDP-1,2-didodecanoylglycerol  (cytosol)
   Genes: 1590_._586_._peg_._541

209. alpha-D-Hexose 1-phosphate 1,6-phosphomutase (rxn02379_c), EC 5.4.2.2
   alpha-D-Hexose 1-phosphate <=> alpha-D-Hexose 6-phosphate  (cytosol)
   Genes: 1590_._586_._peg_._14 or 1590_._586_._peg_._64

210. Acetyl-CoA:maltose O-acetyltransferase (rxn01133_c), EC 2.3.1.79
   Acetyl-CoA + Maltose => CoA + Acetyl-maltose  (cytosol)
   Genes: 1590_._586_._peg_._1778

211. isotetradecanoyl-lipoteichoic acid synthesis (n=24), unlinked, D-alanine substituted (rxn10321_c)
   24 ATP + 24 D-Alanine + Isotetradecanoyllipoteichoic acid (n=24), linked, unsubstituted => 24 PPi + 24 AMP + 48 H+ + Isotetradecanoyllipoteichoic acid (n=24), linked, D-alanine substituted  (cytosol)
   Genes: 1590_._586_._peg_._511

212. aminopeptidase (rxn12643_c), EC 3.4.13.18
   H2O + Ala-Leu => L-Alanine + L-Leucine  (cytosol)
   Genes: 1590_._586_._peg_._225 or 1590_._586_._peg_._2891

213. Secondary_alcohol:NAD+ oxidoreductase (rxn05872_c), EC 1.1.1.1
   NAD + Secondary alcohol <=> NADH + H+ + Ketone  (cytosol)
   Genes: 1590_._586_._peg_._1188 or 1590_._586_._peg_._1327 or 1590_._586_._peg_._1872 or 1590_._586_._peg_._288 or 1590_._586_._peg_._2953

214. myristoyl-lipoteichoic acid synthesis (n=24), linked, glucose substituted (rxn10299_c), EC 2.4.1.52
   24 UDP-glucose + Myristoyllipoteichoic acid (n=24), linked, unsubstituted <=> 24 UDP + Myristoyllipoteichoic acid (n=24), linked, glucose substituted  (cytosol)
   Genes: 1590_._586_._peg_._2644 or 1590_._586_._peg_._2650 or 1590_._586_._peg_._2651 or 1590_._586_._peg_._2652 or 1590_._586_._peg_._2653

215. Protein biosynthesis (rxn13782_c)
   => Protein biosynthesis  (cytosol)
   Genes: (1590_._586_._peg_._2084 or 1590_._586_._peg_._2868) and (1590_._586_._peg_._2343 or 1590_._586_._peg_._3023) and (1590_._586_._peg_._2394 or 1590_._586_._peg_._411) and (1590_._586_._peg_._2419 or 1590_._586_._peg_._689) and 1590_._586_._peg_._1126 and 1590_._586_._peg_._1895 and 1590_._586_._peg_._1902 and 1590_._586_._peg_._1904 and 1590_._586_._peg_._1906 and 1590_._586_._peg_._2078 and 1590_._586_._peg_._2079 and 1590_._586_._peg_._2089 and 1590_._586_._peg_._2090 and 1590_._586_._peg_._2402 and 1590_._586_._peg_._2403 and 1590_._586_._peg_._2405 and 1590_._586_._peg_._2406 and 1590_._586_._peg_._2407 and 1590_._586_._peg_._2408 and 1590_._586_._peg_._2409 and 1590_._586_._peg_._2410 and 1590_._586_._peg_._2411 and 1590_._586_._peg_._2412 and 1590_._586_._peg_._2413 and 1590_._586_._peg_._2414 and 1590_._586_._peg_._2415 and 1590_._586_._peg_._2416 and 1590_._586_._peg_._2417 and 1590_._586_._peg_._2418 and 1590_._586_._peg_._2420 and 1590_._586_._peg_._2421 and 1590_._586_._peg_._2422 and 1590_._586_._peg_._2423 and 1590_._586_._peg_._2424 and 1590_._586_._peg_._2425 and 1590_._586_._peg_._2429 and 1590_._586_._peg_._2430 and 1590_._586_._peg_._2431 and 1590_._586_._peg_._2433 and 1590_._586_._peg_._2445 and 1590_._586_._peg_._2446 and 1590_._586_._peg_._2476 and 1590_._586_._peg_._2477 and 1590_._586_._peg_._2478 and 1590_._586_._peg_._2657 and 1590_._586_._peg_._2711 and 1590_._586_._peg_._2819 and 1590_._586_._peg_._2821 and 1590_._586_._peg_._2822 and 1590_._586_._peg_._2841 and 1590_._586_._peg_._2858 and 1590_._586_._peg_._2859 and 1590_._586_._peg_._2888 and 1590_._586_._peg_._2890 and 1590_._586_._peg_._2911 and 1590_._586_._peg_._2918 and 1590_._586_._peg_._2929 and 1590_._586_._peg_._2933 and 1590_._586_._peg_._368 and 1590_._586_._peg_._385 and 1590_._586_._peg_._420 and 1590_._586_._peg_._451 and 1590_._586_._peg_._456 and 1590_._586_._peg_._482 and 1590_._586_._peg_._483 and 1590_._586_._peg_._490 and 1590_._586_._peg_._497 and 1590_._586_._peg_._498 and 1590_._586_._peg_._546 and 1590_._586_._peg_._615 and 1590_._586_._peg_._616 and 1590_._586_._peg_._666 and 1590_._586_._peg_._747 and 1590_._586_._peg_._785 and 1590_._586_._peg_._793

216. CDP-diacylglycerol synthetase (n-C16:1) (rxn08310_c), EC 2.7.7.41
   CTP + 1,2-dihexadec-9-enoyl-sn-glycerol 3-phosphate <=> PPi + H+ + CDP-1,2-dihexadec-9-enoylglycerol  (cytosol)
   Genes: 1590_._586_._peg_._541

217. anteisopentadecanoyl-phosphatidate cytidylyltransferase (rxn10224_c), EC 2.7.7.41
   CTP + 1,2-dianteisopentadecanoyl-sn-glycerol 3-phosphate <=> PPi + H+ + CDP-1,2-dianteisopentadecanoylglycerol  (cytosol)
   Genes: 1590_._586_._peg_._541

218. palmitoyl-lipoteichoic acid synthesis (n=24), unlinked, D-alanine substituted (rxn10316_c)
   24 ATP + 24 D-Alanine + Palmitoyllipoteichoic acid (n=24), linked, unsubstituted => 24 PPi + 24 AMP + 48 H+ + Palmitoyllipoteichoic acid (n=24), linked, D-alanine substituted  (cytosol)
   Genes: 1590_._586_._peg_._511

219. isohexadecanoyl-lipoteichoic acid synthesis (n=24), unlinked, D-alanine substituted (rxn10324_c)
   24 ATP + 24 D-Alanine + Isohexadecanoyllipoteichoic acid (n=24), linked, unsubstituted => 24 PPi + 24 AMP + 48 H+ + Isohexadecanoyllipoteichoic acid (n=24), linked, D-alanine substituted  (cytosol)
   Genes: 1590_._586_._peg_._511

220. Maltodextrin glucosidase (dextrin) (rxn09989_c)
   5 H2O + Dextrin => 6 D-Glucose  (cytosol)
   Genes: 1590_._586_._peg_._158 or 1590_._586_._peg_._173 or 1590_._586_._peg_._176 or 1590_._586_._peg_._1839

221. anteisopentadecanoyl-lipoteichoic acid synthesis (n=24), linked, glucose substituted (rxn10305_c), EC 2.4.1.52
   24 UDP-glucose + Anteisopentadecanoyllipoteichoic acid (n=24), linked, unsubstituted <=> 24 UDP + Anteisopentadecanoyllipoteichoic acid (n=24), linked, glucose substituted  (cytosol)
   Genes: 1590_._586_._peg_._2644 or 1590_._586_._peg_._2650 or 1590_._586_._peg_._2651 or 1590_._586_._peg_._2652 or 1590_._586_._peg_._2653

222. UDPglucosamine 4-epimerase (rxn02737_c), EC 5.1.3.16
   UDP-glucosamine <=> UDP-galactosamine  (cytosol)
   Genes: 1590_._586_._peg_._1712 or 1590_._586_._peg_._2117 or 1590_._586_._peg_._596

223. Arbutin 6-phosphate glucohydrolase (rxn08025_c), EC 3.2.1.86
   H2O + Arbutin-6P <=> D-glucose-6-phosphate + Quinol  (cytosol)
   Genes: 1590_._586_._peg_._1101 or 1590_._586_._peg_._1102 or 1590_._586_._peg_._1302 or 1590_._586_._peg_._1410 or 1590_._586_._peg_._1741 or 1590_._586_._peg_._1753 or 1590_._586_._peg_._1754 or 1590_._586_._peg_._2304 or 1590_._586_._peg_._2720 or 1590_._586_._peg_._374

224. trehalose 6-phosphate:phosphate b-D-glucosyltransferase (rxn04020_c), EC 2.4.1.216
   Phosphate + Trehalose 6-phosphate <=> D-glucose-6-phosphate + beta-D-Glucose 1-phosphate  (cytosol)
   Genes: 1590_._586_._peg_._15

225. 6-phospho-beta-glucosidase (rxn09992_c)
   H2O + Salicin-6P => D-glucose-6-phosphate + Saligenin  (cytosol)
   Genes: 1590_._586_._peg_._1101 or 1590_._586_._peg_._1102 or 1590_._586_._peg_._1302 or 1590_._586_._peg_._1410 or 1590_._586_._peg_._1741 or 1590_._586_._peg_._1753 or 1590_._586_._peg_._1754 or 1590_._586_._peg_._2304 or 1590_._586_._peg_._2720 or 1590_._586_._peg_._374

226. ATP:erythritol 4-phosphotransferase (rxn01754_c), EC 2.7.1.27
   ATP + Phycite <=> ADP + D-Erythritol 4-phosphate  (cytosol)
   Genes: 1590_._586_._peg_._2239 or 1590_._586_._peg_._331

227. 3-Oxooctodecanoyl-ACP:malonyl-[acyl-carrier-protein] C-acyltransferase (decarboxylating) (rxn05460_c), EC 2.3.1.0
   hexadecanoyl-acp + Malonyl-acyl-carrierprotein- => CO2 + ACP + 3-Oxooctodecanoyl-ACP  (cytosol)
   Genes: (1590_._586_._peg_._2059 or 1590_._586_._peg_._2958) and 1590_._586_._peg_._2962

228. rxn04132 (rxn04132_c)
   H2O + 5-Hydroxyisourate => CO2 + H+ + (R)-Allantoin  (cytosol)

229. L-Lactate dehydrogenase (menaquinone) (rxn08793_c), EC 1.1.2.3
   L-Lactate + Menaquinone 8 => Pyruvate + Menaquinol 8  (cytosol)
   Genes: 1590_._586_._peg_._2596 or 1590_._586_._peg_._313 or 1590_._586_._peg_._444 or 1590_._586_._peg_._808

230. anteisopentadecanoyl-lipoteichoic acid synthesis (n=24), unlinked, D-alanine substituted (rxn10323_c)
   24 ATP + 24 D-Alanine + Anteisopentadecanoyllipoteichoic acid (n=24), linked, unsubstituted => 24 PPi + 24 AMP + 47 H+ + Anteisopentadecanoyllipoteichoic acid (n=24), linked, D-alanine substituted  (cytosol)
   Genes: 1590_._586_._peg_._511

231. Se-Adenosylselenohomocysteine hydrolase (rxn03378_c), EC 3.3.1.1
   H2O + Se-Adenosylselenohomocysteine <=> Adenosine + Selenohomocysteine  (cytosol)
   Genes: 1590_._586_._peg_._2947

232. L-Serine hydro-lyase (adding homocysteine) (rxn03380_c), EC 4.2.1.22
   L-Serine + Selenohomocysteine <=> H2O + Selenocystathionine  (cytosol)
   Genes: 1590_._586_._peg_._224

233. ATP:protein-L-histidine N(pi)-phosphotransferase (rxn06197_c), EC 2.7.13.1
   ATP + Protein histidine <=> ADP + H+ + Protein N-pros-phosphohistidine  (cytosol)
   Genes: 1590_._586_._peg_._192 or 1590_._586_._peg_._271 or 1590_._586_._peg_._715

234. isotetradecanoyl-lipoteichoic acid synthesis (n=24), linked, glucose substituted (rxn10303_c), EC 2.4.1.52
   24 UDP-glucose + Isotetradecanoyllipoteichoic acid (n=24), linked, unsubstituted <=> 24 UDP + Isotetradecanoyllipoteichoic acid (n=24), linked, glucose substituted  (cytosol)
   Genes: 1590_._586_._peg_._2644 or 1590_._586_._peg_._2650 or 1590_._586_._peg_._2651 or 1590_._586_._peg_._2652 or 1590_._586_._peg_._2653

235. CDP-diacylglycerol synthetase (n-C18:1) (rxn08312_c), EC 2.7.7.41
   CTP + 1,2-dioctadec-11-enoyl-sn-glycerol 3-phosphate <=> PPi + H+ + CDP-1,2-dioctadec-11-enoylglycerol  (cytosol)
   Genes: 1590_._586_._peg_._541

236. rxn06750 (rxn06750_c), EC 2.4.99.8
   CMP-N-acetylneuraminate + GM2 <=> CMP + H+ + GD2  (cytosol)
   Genes: 1590_._586_._peg_._2898

237. CDP-diacylglycerol synthetase (n-C16:0) (rxn08309_c), EC 2.7.7.41
   CTP + 1,2-dihexadecanoyl-sn-glycerol 3-phosphate <=> PPi + H+ + CDP-1,2-dihexadecanoylglycerol  (cytosol)
   Genes: 1590_._586_._peg_._541

238. PPTT (rxn03892_c), EC 2.5.1.-, 2.5.1.33
   Isopentenyldiphosphate + pendp => PPi + H+ + all-trans-Hexaprenyl diphosphate  (cytosol)
   Genes: (1590_._586_._peg_._2434 or 1590_._586_._peg_._2466) or 1590_._586_._peg_._2435

239. trans-hexaprenyltranstransferase (rxn03891_c), EC 2.5.1.-, 2.5.1.30
   Isopentenyldiphosphate + all-trans-Hexaprenyl diphosphate => PPi + H+ + all-trans-Heptaprenyl diphosphate  (cytosol)
   Genes: (1590_._586_._peg_._2434 or 1590_._586_._peg_._2466) and 1590_._586_._peg_._2435

240. rxn12008 (rxn12008_c), EC 2.5.1.-
   Isopentenyldiphosphate + all-trans-Heptaprenyl diphosphate => PPi + H+ + Farnesylfarnesylgeraniol  (cytosol)

241. 4-methyl-trans-pent-2-enoyl-ACP:NAD+ oxidoreductase (A-specific) (rxn05445_c), EC 1.3.1.0
   NADH + H+ + 4-methyl-trans-pent-2-enoyl-ACP => NAD + 4-methyl-pentanoyl-ACP  (cytosol)
   Genes: 1590_._586_._peg_._2968

242. 4-methyl-pentanoyl-ACP:malonyl-[acyl-carrier-protein] C-acyltransferase (decarboxylating) (rxn05413_c), EC 2.3.1.0
   Malonyl-acyl-carrierprotein- + 4-methyl-pentanoyl-ACP => CO2 + ACP + 6-methyl-3-oxo-heptanoyl-ACP  (cytosol)
   Genes: (1590_._586_._peg_._2059 or 1590_._586_._peg_._2958) and 1590_._586_._peg_._2962

243. 12-methyl-trans-tridec-2-enoyl-ACP:NAD+ oxidoreductase (A-specific) (rxn05449_c), EC 1.3.1.0
   NADH + H+ + 12-methyl-trans-tridec-2-enoyl-ACP => NAD + 12-methyl-tridecanoyl-ACP  (cytosol)
   Genes: 1590_._586_._peg_._2968

244. 12-methyl-tridecanoyl-ACP:malonyl-[acyl-carrier-protein] C-acyltransferase (decarboxylating) (rxn05429_c), EC 2.3.1.0
   Malonyl-acyl-carrierprotein- + 12-methyl-tridecanoyl-ACP => CO2 + ACP + 14-methyl-3-oxo-pentadecanoyl-ACP  (cytosol)
   Genes: (1590_._586_._peg_._2059 or 1590_._586_._peg_._2958) and 1590_._586_._peg_._2962

245. [Protein]-L-serine epimerase (rxn06870_c), EC 5.1.1.16
   Protein serine <=> [Protein]-D-serine  (cytosol)
   Genes: 1590_._586_._peg_._739

246. ADP:D-ribose-5-phosphate adenylyltransferase (rxn00773_c), EC 2.7.7.35
   ADP + ribose-5-phosphate <=> Phosphate + ADPribose  (cytosol)
   Genes: 1590_._586_._peg_._2598

247. CMP-N-acetylneuraminate:alpha-N-acetylneuraminyl-2,3-beta-D-galactoside alpha-2,8-N-acetylneuraminyltransferase (rxn06728_c), EC 2.4.99.8
   CMP-N-acetylneuraminate + alpha-N-Acetylneuraminyl-2,3-beta-D-galactosyl-R <=> CMP + H+ + alpha-N-Acetylneuraminyl-2,8-alpha-N-acetylneuraminyl-2,3-beta-D- galactosyl-R  (cytosol)
   Genes: 1590_._586_._peg_._2898

248. isohexadecanoyl-lipoteichoic acid synthesis (n=24), linked, glucose substituted (rxn10306_c), EC 2.4.1.52
   24 UDP-glucose + Isohexadecanoyllipoteichoic acid (n=24), linked, unsubstituted <=> 24 UDP + Isohexadecanoyllipoteichoic acid (n=24), linked, glucose substituted  (cytosol)
   Genes: 1590_._586_._peg_._2644 or 1590_._586_._peg_._2650 or 1590_._586_._peg_._2651 or 1590_._586_._peg_._2652 or 1590_._586_._peg_._2653

249. Lysolecithin 2,3-acylmutase (rxn02391_c), EC 5.4.1.1
   3-Lysolecithin <=> 2-Lysolecithin  (cytosol)
   Genes: 1590_._586_._peg_._2224

250. ADP:alpha-D-aldose-1-phosphate adenylyltransferase (rxn06322_c), EC 2.7.7.36
   ADP + beta-L-Aldose 1-phosphate <=> Phosphate + H+ + ADP-aldose  (cytosol)
   Genes: 1590_._586_._peg_._2703

251. isopentadecanoyl-phosphatidate cytidylyltransferase (rxn10223_c), EC 2.7.7.41
   CTP + 1,2-diisopentadecanoyl-sn-glycerol 3-phosphate <=> PPi + H+ + CDP-1,2-diisopentadecanoylglycerol  (cytosol)
   Genes: 1590_._586_._peg_._541

252. Dihydrolipoamide:NAD+ oxidoreductase (rxn01241_c), EC 1.8.1.4
   NAD + Dihydrolipoamide <=> NADH + H+ + Lipoamide  (cytosol)
   Genes: 1590_._586_._peg_._638

253. 6-phospho-beta-D-glucosyl-(1->4)-D-glucose 6-phosphoglucohydrolase (rxn00608_c), EC 3.2.1.86
   H2O + cellobiose 6-phoshate => D-Glucose + D-glucose-6-phosphate  (cytosol)
   Genes: (1590_._586_._peg_._1101 or 1590_._586_._peg_._1102 or 1590_._586_._peg_._1302 or 1590_._586_._peg_._1410 or 1590_._586_._peg_._1741 or 1590_._586_._peg_._1753 or 1590_._586_._peg_._1754 or 1590_._586_._peg_._2304 or 1590_._586_._peg_._2720 or 1590_._586_._peg_._374) or (1590_._586_._peg_._1101 or 1590_._586_._peg_._1102 or 1590_._586_._peg_._1302 or 1590_._586_._peg_._1410 or 1590_._586_._peg_._1741 or 1590_._586_._peg_._1753 or 1590_._586_._peg_._1754 or 1590_._586_._peg_._2304 or 1590_._586_._peg_._2720 or 1590_._586_._peg_._374)

254. 8-methyl-trans-non-2-enoyl-ACP:NAD+ oxidoreductase (A-specific) (rxn05447_c), EC 1.3.1.0
   NADH + H+ + 8-methyl-trans-non-2-enoyl-ACP => NAD + 8-methyl-nonanoyl-ACP  (cytosol)
   Genes: 1590_._586_._peg_._2968

255. 8-methyl-nonanoyl-ACP:malonyl-[acyl-carrier-protein] C-acyltransferase (decarboxylating) (rxn05421_c), EC 2.3.1.0
   Malonyl-acyl-carrierprotein- + 8-methyl-nonanoyl-ACP => CO2 + ACP + 10-methyl-3-oxo-undecanoyl-ACP  (cytosol)
   Genes: (1590_._586_._peg_._2059 or 1590_._586_._peg_._2958) and 1590_._586_._peg_._2962

256. Undecaprenyl-diphospho-N-acetylmuramoyl-(N-acetylglucosamine)- (rxn03409_c), EC 6.3.1.2
   ATP + NH3 + Undecaprenyl-diphospho-N-acetylmuramoyl--N-acetylglucosamine-L-ala-D-glu-meso-2-6-diaminopimeloyl-D-ala-D-ala => ADP + Phosphate + H+ + Undecaprenyl-diphospho-N-acetylmuramoyl-(N-acetylglucosamine)-L-alanyl-D-glutaminyl-meso-2,6-diaminopimeloyl-D-alanyl-D-alanine  (cytosol)
   Genes: 1590_._586_._peg_._2879

257. adenylate kinase (Inorganic triphosphate) (rxn10052_c)
   AMP + Triphosphate <=> ADP + PPi  (cytosol)
   Genes: 1590_._586_._peg_._2427

258. rxn04133 (rxn04133_c)
   H2O + 5-Hydroxyisourate => CO2 + H+ + Allantoin  (cytosol)

259. Acetamide amidohydrolase (rxn00231_c), EC 3.5.1.4
   H2O + Acetamide => NH3 + Acetate  (cytosol)
   Genes: 1590_._586_._peg_._367

260. hydrogen peroxide reductase (thioredoxin) (rxn09296_c), EC 1.11.1.-
   H2O2 + trdrd => 2 H2O + trdox  (cytosol)
   Genes: Thioredoxin or Thioredoxin or Thioredoxin

261. trans-Octodec-2-enoyl-ACP:NAD+ oxidoreductase (A-specific) (rxn05464_c), EC 1.3.1.0
   NADH + H+ + trans-Octodec-2-enoyl-ACP => NAD + Octodecanoyl-ACP  (cytosol)
   Genes: 1590_._586_._peg_._2968

262. CDP-diacylglycerol synthetase (n-C14:0) (rxn08307_c), EC 2.7.7.41
   CTP + 1,2-ditetradecanoyl-sn-glycerol 3-phosphate <=> PPi + H+ + CDP-1,2-ditetradecanoylglycerol  (cytosol)
   Genes: 1590_._586_._peg_._541

263. 2-dehydropantoate formaldehyde-lyase (3-methyl-2-oxobutanoate-forming) (rxn00905_c), EC 2.1.2.11, 4.1.2.12
   2-Dehydropantoate <=> Formaldehyde + 3-Methyl-2-oxobutanoate  (cytosol)
   Genes: 1590_._586_._peg_._1049

264. formaldehyde:NAD+ oxidoreductase (mycothiol-formylating) (rxn03618_c), EC 1.2.1.-, 1.2.1.66
   NAD + Formaldehyde + Mycothiol <=> NADH + H+ + S-Formylmycothiol  (cytosol)
   Genes: 1590_._586_._peg_._927

265. rxn11584 (rxn11584_c), EC 3.1.8.1
   H2O + Aryl dialkyl phosphate <=> H+ + Phenol + Dialkyl phosphate  (cytosol)
   Genes: 1590_._586_._peg_._2119

266. CDP-glycerol:poly(glycerophosphate) glycerophosphotransferase (rxn10192_c), EC 2.7.8.12
   45 CDPglycerol + N-Acetyl-beta-D-mannosaminyl-1,4-N-acetyl-D- glucosaminyldiphosphoundecaprenol => 45 CMP + 45 H+ + Prenol-45n teichoic acid  (cytosol)

267. Poly(glycerol-phosphate) alpha-glucosyltransferase (rxn10193_c), EC 2.4.1.52
   45 UDP-glucose + Prenol-45n teichoic acid <=> 45 UDP + Prenol-45n teichoic acid-glucose substituted  (cytosol)
   Genes: 1590_._586_._peg_._2644 or 1590_._586_._peg_._2650 or 1590_._586_._peg_._2651 or 1590_._586_._peg_._2652 or 1590_._586_._peg_._2653

268. D-alanine-poly(phosphoribitol) ligase (rxn10191_c), EC 6.1.1.13
   45 ATP + 45 D-Alanine + Prenol-45n teichoic acid => 45 PPi + 45 AMP + 90 H+ + Prenol-45n teichoic acid-alanine substituted  (cytosol)
   Genes: 1590_._586_._peg_._511 and 1590_._586_._peg_._513 and 1590_._586_._peg_._514

269. 2-octaprenylphenol hydroxylase (rxn12225_c)
   O2 + 2 2-Octaprenylphenol => 2 2-Octaprenyl-6-hydroxyphenol  (cytosol)

270. Lysophospholipase L1 (2-acylglycerophosphoglycerol, n-C18:0) (periplasm) (rxn08815_c), EC 3.1.1.5
   H+ + ocdca + Glycerophosphoglycerol => H2O + 1-Acyl-sn-glycero-3-phosphoglycerol octadecanoyl  (cytosol)

271. Phospholipase A2 (phosphatidylglycerol, n-C18:0) (periplasm) (rxn09163_c), EC 3.1.1.4
   H+ + ocdca + 1-Acyl-sn-glycero-3-phosphoglycerol octadecanoyl => H2O + Phosphatidylglycerol dioctadecanoyl  (cytosol)

272. stearoyl-cardiolipin synthase (rxn10336_c)
   2 Phosphatidylglycerol dioctadecanoyl => Glycerol + Stearoylcardiolipin (B. subtilis)  (cytosol)

273. Adenosine 3',5'-bisphosphate 3'-phosphohydrolase (rxn00137_c), EC 3.1.3.7
   H2O + Adenosine 3-5-bisphosphate => Phosphate + AMP  (cytosol)

274. 2-octaprenyl-6-methoxyphenol hydroxylase (rxn12224_c)
   O2 + 2-Octaprenyl-6-methoxyphenol => H2O + 2-Octaprenyl-6-methoxy-1,4-benzoquinone  (cytosol)

275. TECA4S (rxn10197_c)
   H2O + 30 UDP-glucose + 30 UDP-N-acetyl-D-galactosamine => 30 UDP + 30 H+ + 30 UMP + tcam  (cytosol)

276. Methyltransferase (rxn11944_c), EC 2.1.1.-
   S-Adenosyl-L-methionine + Tetrahydropteroyltri-L-glutamate => S-Adenosyl-homocysteine + H+ + 5-Methyltetrahydropteroyltri-L-glutamate  (cytosol)
   Genes: 1590_._586_._peg_._2700 or 1590_._586_._peg_._3129

277. S-Adenosyl-L-methionine:unsaturated-phospholipid methyltransferase (methenylating) (rxn06372_c), EC 2.1.1.16
   S-Adenosyl-L-methionine + Phospholipid olefinic fatty acid <=> S-Adenosyl-homocysteine + H+ + Phospholipid methylene fatty acid  (cytosol)
   Genes: 1590_._586_._peg_._1669

278. S-adenosylmethione:2-demthylmenaquinone methyltransferase (menaquinone 7) (rxn13661_c)
   S-Adenosyl-homocysteine + H+ + Menaquinone 7 => S-Adenosyl-L-methionine + 2dmmq7  (cytosol)

279. 1,4-dihydroxy-2-naphthoate octaprenyltransferase (rxn05267_c)
   NADH + CO2 + PPi + H+ + 2dmmq7 => NAD + 1-4-Dihydroxy-2-naphthoate + all-trans-Heptaprenyl diphosphate  (cytosol)

280. ADP:alpha-D-aldose-1-phosphate adenylyltransferase (rxn12158_c), EC 2.7.7.36
   ADP + Glucose-1-phosphate <=> Phosphate + ADPglucose  (cytosol)
   Genes: 1590_._586_._peg_._2703

281. glycogen synthase (ADPGlc) (rxn08615_c), EC 2.4.1.21
   ADPglucose + glycogen(n-1) <=> ADP + Glycogen  (cytosol)
   Genes: 1590_._586_._peg_._9

282. 1,4-alpha-glucan-branching enzyme (rxn05740_c)
   Phosphate + Glycogen <=> Glucose-1-phosphate + glycogen(n-1)  (cytosol)
   Genes: 1590_._586_._peg_._10

283. biotin-carboxyl-carrier-protein:carbon-dioxide ligase (ADP-forming) (rxn06672_c), EC 6.3.4.14
   ATP + H2CO3 + Holo-[carboxylase] <=> ADP + Phosphate + H+ + Carboxybiotin-carboxyl-carrier protein  (cytosol)
   Genes: (1590_._586_._peg_._2061 or 1590_._586_._peg_._2965) and (1590_._586_._peg_._2258 or 1590_._586_._peg_._296)

284. Acetyl-CoA:carbon-dioxide ligase (ADP-forming) (rxn06673_c), EC 6.4.1.2
   Acetyl-CoA + Carboxybiotin-carboxyl-carrier protein => Malonyl-CoA + Holo-[carboxylase]  (cytosol)
   Genes: (1590_._586_._peg_._2062 or 1590_._586_._peg_._2966) and (1590_._586_._peg_._2063 or 1590_._586_._peg_._2967)